Prokaryote_Universal (emmamglass/reconstructor): hinokiresinol biosynthesis
Organism: an organism or community that the file does not name
4 reactions.
The model file names no subsystems; reactions are grouped by the subsystem or pathway that their identifiers have in BiGG, VMH, KEGG or MetaCyc, so a group may be only a fragment of its pathway.

- 4-Coumaroyl-CoA + p-Coumaryl alcohol → CoA + 4-coumaryl-4-coumarate in the cytosol. coumarate acyltransferase, no gene assigned.
- 4-coumaryl-4-coumarate → CO2 + (7R)-(E)-hinokiresinol in the cytosol. rxn42462_c, no gene assigned.
- 4-coumaryl-4-coumarate → CO2 + cis-Hinokiresinol in the cytosol. rxn43312_c, no gene assigned.
- 4-coumaryl-4-coumarate → CO2 + (7S)-(E)-hinokiresinol in the cytosol. rxn45205_c, no gene assigned.